One subsystem of 1_BLASTP (AuReMe/MeneVal), a genome-scale metabolic model of an organism or community that the file does not name: 3 reactions and 3 genes.
The model file names no subsystems; reactions are grouped by the subsystem or pathway that their identifiers have in BiGG, VMH, KEGG or MetaCyc, so a group may be only a fragment of its pathway.

1. 2-methylcitrate synthase
   H2O + propanoyl-CoA + oxaloacetate <-> CoA + H+ + (2S,3S)-2-methylcitrate  (cytosol)
   Genes: c0452

2. Aconitate hydratase 2
   (2R,3S)-2-methylisocitrate <-> cis-2-methylaconitate + H2O  (cytosol)
   Genes: c0147

3. Probable methylisocitrate lyase
   (2R,3S)-2-methylisocitrate <-> succinate + pyruvate  (cytosol)
   Genes: c0451

Subsystem: 2-methylcitrate cycle II